One subsystem of GCA_000018045.1 (dienerlab/2026_strain_course), a genome-scale metabolic model of an organism or community that the file does not name: 3 reactions and 2 genes.

- ATP + L-Homoserine -> H+ + ADP + O-Phospho-L-homoserine in the cytosol. ATP:L-homoserine O-phosphotransferase (EC 2.7.1.39), encoded by CP000822_1_2817.
- H2O + O-Phospho-L-homoserine <-> Phosphate + L-Threonine in the cytosol. O-phospho-L-homoserine phosphate-lyase (adding water;L-threonine-forming) (EC 4.2.3.1), encoded by CP000822_1_2816.
- H2O + 4-(Phosphonooxy)-threonine <-> Phosphate + 4-Hydroxy-L-threonine in the cytosol. O-Phospho-4-hydroxy-L-threonine phospho-lyase (adding water) (EC 4.2.3.1), encoded by CP000822_1_2816.

Genes: CP000822_1_2816, CP000822_1_2817

Subsystem: L-threonine biosynthesis